One subsystem of Model Exported from COBRA Toolbox (emilpaulitz/PCM), a genome-scale metabolic model of an organism or community that the file does not name: 8 reactions and 8 genes.

- 3 H+, proton + 2-Oxoadipate + CoA + NAD+ → NADH + Glutaryl-CoA + CO2, carbon dioxide in the chloroplast. 2-oxoadipate dehydrogenase complex, encoded by ATBay_0_1G21920. Imported from aragem model, gpr from Uniprot
- 3 H+, proton + 2-Oxoadipate + CoA + NAD+ → NADH + Glutaryl-CoA + CO2, carbon dioxide in the chloroplast. 2-oxoadipate dehydrogenase complex, encoded by ATBay_0_1G25230. Imported from aragem model, gpr from Uniprot
- 3 H+, proton + 2-Oxoadipate + CoA + NAD+ → NADH + Glutaryl-CoA + CO2, carbon dioxide in the chloroplast. 2-oxoadipate dehydrogenase complex, encoded by ATBay_0_1G42230. Imported from aragem model, gpr from Uniprot
- 3 H+, proton + 2-Oxoadipate + CoA + NAD+ → NADH + Glutaryl-CoA + CO2, carbon dioxide in the chloroplast. 2-oxoadipate dehydrogenase complex, encoded by ATBay_0_1G52750. Imported from aragem model, gpr from Uniprot
- 3 H+, proton + 2-Oxoadipate + CoA + NAD+ → NADH + Glutaryl-CoA + CO2, carbon dioxide in the chloroplast. 2-oxoadipate dehydrogenase complex, encoded by ATBay_0_1G71840. Imported from aragem model, gpr from Uniprot
- 3 H+, proton + 2-Oxoadipate + CoA + NAD+ → NADH + Glutaryl-CoA + CO2, carbon dioxide in the chloroplast. 2-oxoadipate dehydrogenase complex, encoded by ATBay_0_3G20870. Imported from aragem model, gpr from Uniprot
- 3 H+, proton + 2-Oxoadipate + CoA + NAD+ → NADH + Glutaryl-CoA + CO2, carbon dioxide in the chloroplast. 2-oxoadipate dehydrogenase complex, encoded by ATBay_0_3G35730. Imported from aragem model, gpr from Uniprot
- 3 H+, proton + 2-Oxoadipate + CoA + NAD+ → NADH + Glutaryl-CoA + CO2, carbon dioxide in the chloroplast. 2-oxoadipate dehydrogenase complex, encoded by ATBay_0_3G52420. Imported from aragem model, gpr from Uniprot

Subsystem: MetaCyc:lysine degradation III